Purine metabolism in an organism or community that the file does not name
Subsystem of HOT1A3_Union_nogap_model_SEED_model (wosnat/HOT1A3-model), a genome-scale metabolic model of an organism or community that the file does not name. It holds 94 reactions and 114 genes.
The model file names no subsystems; reactions are grouped by the subsystem or pathway that their identifiers have in BiGG, VMH, KEGG or MetaCyc, so a group may be only a fragment of its pathway.

reaction | equation | compartment | EC | gene rule | PMID
rxn00062_c0: ATP phosphohydrolase (protein-secreting) | H2O + ATP => ADP + Phosphate + H+ | cytosol_0 | 3.6.1.15, 3.6.1.3, 3.6.1.5 | ACZ81_RS02280 or ACZ81_RS00350 or ACZ81_RS02915 or ACZ81_RS07630 or ACZ81_RS00560 or ACZ81_RS10080 or ACZ81_RS06400 or ACZ81_RS06405 or ACZ81_RS18175 or ACZ81_RS00805 or ACZ81_RS12620 or ACZ81_RS11340 or ACZ81_RS00780 or ACZ81_RS03565 or ACZ81_RS08350 or ACZ81_RS16115 or ACZ81_RS11335 or ACZ81_RS18095 or ACZ81_RS18375 or ACZ81_RS15735 or ACZ81_RS04515 or ACZ81_RS14390 | -
rxn01962_c0: XTP pyrophosphohydrolase | H2O + XTP => PPi + 2 H+ + XMP | cytosol_0 | 3.6.1.-, 3.6.1.19, 3.6.1.66 | ACZ81_RS19355 or ACZ81_RS08155 or ACZ81_RS02805 or ACZ81_RS02185 or ACZ81_RS18345 or ACZ81_RS19365 or ACZ81_RS17680 or ACZ81_RS04510 | -
rxn00917_c0: Xanthosine-5'-phosphate:L-glutamine amido-ligase (AMP-forming) | H2O + ATP + L-Glutamine + XMP => PPi + AMP + L-Glutamate + 3 H+ + GMP | cytosol_0 | 6.3.5.2 | ACZ81_RS13425 | -
rxn00913_c0: Guanosine 5'-monophosphate phosphohydrolase | H2O + GMP => Phosphate + Guanosine | cytosol_0 | 3.1.3.5 | ACZ81_RS03135 or ACZ81_RS04010 or ACZ81_RS19360 | -
rxn01548_c0: guanosine phosphate alpha D ribosyltransferase | Phosphate + Guanosine <=> Guanine + Ribose 1-phosphate | cytosol_0 | 2.4.2.1, 2.4.2.15 | ACZ81_RS05325 | -
rxn00915_c0: GMP diphosphate 5 phospho alpha D ribosyltransferase | PRPP + Guanine => PPi + H+ + GMP | cytosol_0 | 2.4.2.22, 2.4.2.7, 2.4.2.8 | ACZ81_RS08170 or ACZ81_RS12820 | -
rxn00920_c0: Guanosine 3',5'-cyclic phosphate 5'-nucleotidohydrolase | H2O + cGMP <=> H+ + GMP | cytosol_0 | 3.1.4.17, 3.1.4.35 | ACZ81_RS02950 | -
rxn00239_c0: ATP GMP phosphotransferase | ATP + H+ + GMP <=> ADP + GDP | cytosol_0 | 2.7.4.8 | ACZ81_RS00535 | -
rxn01446_c0: Deoxyguanosine:orthophosphate ribosyltransferase | Phosphate + Deoxyguanosine <=> Guanine + deoxyribose-1-phosphate | cytosol_0 | 2.4.2.1, 2.4.2.4 | ACZ81_RS05325 | -
rxn01225_c0: Guanine aminohydrolase | H2O + H+ + Guanine => NH3 + XAN | cytosol_0 | 3.5.4.3 | ACZ81_RS14300 or ACZ81_RS07780 or ACZ81_RS07830 or ACZ81_RS15165 or ACZ81_RS07870 | -
rxn01297_c0: hypoxanthine NAD plus oxidoreductase | H2O + NAD + HYXN <=> NADH + H+ + XAN | cytosol_0 | 1.17.1.4 | ACZ81_RS14180 or ACZ81_RS07805 or ACZ81_RS14175 or ACZ81_RS11310 or ACZ81_RS07800 or ACZ81_RS14185 | -
rxn01522_c0: xanthine:NAD+ oxidoreductase | H2O + NAD + XAN => NADH + H+ + Urate | cytosol_0 | 1.1.1.204, 1.17.1.4 | ACZ81_RS14175 or ACZ81_RS11310 or ACZ81_RS14185 or ACZ81_RS07800 or ACZ81_RS07795 or ACZ81_RS14180 or ACZ81_RS07805 | -
rxn01545_c0: Xanthosine ribohydrolase | H2O + Xanthosine <=> D-Ribose + XAN | cytosol_0 | 3.2.2.1, 3.2.2.8 | ACZ81_RS14570 | -
rxn00927_c0: Adenosine ribohydrolase | H2O + Adenosine <=> D-Ribose + Adenine | cytosol_0 | 3.2.2.1, 3.2.2.7, 3.2.2.8 | ACZ81_RS15875 or ACZ81_RS14570 | -
rxn01299_c0: Inosine ribohydrolase | H2O + Inosine <=> D-Ribose + HYXN | cytosol_0 | 3.2.2.1, 3.2.2.2, 3.2.2.8 | ACZ81_RS14570 | -
rxn01226_c0: Guanosine ribohydrolase | H2O + Guanosine <=> D-Ribose + Guanine | cytosol_0 | 3.2.2.1, 3.2.2.8 | ACZ81_RS14570 | -
rxn00836_c0: IMP diphosphate phospho D ribosyltransferase | PRPP + HYXN => PPi + H+ + IMP | cytosol_0 | 2.4.2.8 | ACZ81_RS08170 | -
rxn00838_c0: IMP:L-aspartate ligase (GDP-forming) | GTP + L-Aspartate + IMP => Phosphate + GDP + 2 H+ + Adenylosuccinate | cytosol_0 | 6.3.4.4 | ACZ81_RS02370 | -
rxn00800_c0: N6 1 2 dicarboxyethylAMP AMP lyase fumarate forming | Adenylosuccinate <=> AMP + Fumarate | cytosol_0 | 4.3.2.2 | ACZ81_RS09180 | -
rxn03136_c0: 1 5 Phosphoribosyl 5 amino 4 N succinocarboxamide imidazole AMP lyase | SAICAR <=> H+ + Fumarate + AICAR | cytosol_0 | 4.3.2.2 | ACZ81_RS09180 | -
rxn03039_c0: 1 5 Phosphoribosyl 5 amino 4 imidazolecarboxamide pyrophosphate phosphoribosyltransferase | PPi + H+ + AICAR <=> PRPP + 5-Amino-4-imidazolecarboxyamide | cytosol_0 | 2.4.2.7 | ACZ81_RS12820 | -
rxn00139_c0: AMP diphosphate phospho D ribosyltransferase | PRPP + Adenine => PPi + AMP + H+ | cytosol_0 | 2.4.2.7, 2.4.2.8 | ACZ81_RS12820 | -
rxn00790_c0: 5 phosphoribosylamine diphosphate phospho alpha D ribosyltransferase glutamate amidating | H2O + L-Glutamine + PRPP => PPi + L-Glutamate + H+ + 5-Phosphoribosylamine | cytosol_0 | 2.4.2.14 | ACZ81_RS12265 or ACZ81_RS06905 | -
rxn02895_c0: 5-Phospho-D-ribosylamine:glycine ligase (ADP-forming) | ATP + Glycine + 5-Phosphoribosylamine => ADP + Phosphate + H+ + GAR | cytosol_0 | 6.3.4.13 | ACZ81_RS19210 | -
rxn03004_c0: 10 Formyltetrahydrofolate 5 phosphoribosylglycinamide formyltransferase | 10-Formyltetrahydrofolate + GAR <=> H+ + Tetrahydrofolate + N-Formyl-GAR | cytosol_0 | 2.1.2.2 | ACZ81_RS10825 | -
rxn03137_c0: 10 Formyltetrahydrofolate 5 phosphoribosyl 5 amino 4 imidazolecarboxamide formyltransferase | 10-Formyltetrahydrofolate + AICAR <=> Tetrahydrofolate + FAICAR | cytosol_0 | 2.1.2.3 | ACZ81_RS19200 | -
rxn00832_c0: IMP 1,2-hydrolase (decyclizing) | H2O + IMP <=> FAICAR | cytosol_0 | 2.1.2.3, 3.5.4.10 | ACZ81_RS19200 | -
rxn03084_c0: 5 Phosphoribosylformylglycinamide L glutamine amido ligase ADP forming | H2O + ATP + L-Glutamine + N-Formyl-GAR => ADP + Phosphate + L-Glutamate + H+ + 5'-Phosphoribosylformylglycinamidine | cytosol_0 | 6.3.5.3 | ACZ81_RS04940 | -
rxn02937_c0: 2 Formamido N1 5 phosphoribosylacetamidine cyclo ligase ADP forming | ATP + 5'-Phosphoribosylformylglycinamidine => ADP + Phosphate + H+ + AIR | cytosol_0 | 6.3.3.1 | ACZ81_RS10820 | -
rxn05114_c0: 5 amino 1 5 phospho D ribosylimidazole carbon dioxide ligase ADP forming | ATP + H2CO3 + AIR => ADP + Phosphate + H+ + 5-phosphoribosyl-5-carboxyaminoimidazole | cytosol_0 | 6.3.4.18 | ACZ81_RS02315 | -
rxn05115_c0: 5-carboxyamino-1-(5-phospho-D-ribosyl)imidazole carboxymutase | 5-phosphoribosyl-5-carboxyaminoimidazole <=> 5'-Phosphoribosyl-4-carboxy-5-aminoimidazole | cytosol_0 | 5.4.99.18 | ACZ81_RS02310 | -
rxn02938_c0: 1-(5-Phospho-D-ribosyl)-5-amino-4-imidazolecarboxylate carboxy-lyase | H+ + 5'-Phosphoribosyl-4-carboxy-5-aminoimidazole => CO2 + AIR | cytosol_0 | 4.1.1.21 | ACZ81_RS02310 | -
rxn03147_c0: 1 5 Phosphoribosyl 5 amino 4 carboxyimidazole L aspartate ligase ADP forming | ATP + L-Aspartate + 5'-Phosphoribosyl-4-carboxy-5-aminoimidazole => ADP + Phosphate + H+ + SAICAR | cytosol_0 | 6.3.2.6 | ACZ81_RS10750 or ACZ81_RS10820 | -
rxn01544_c0: XMP:pyrophosphate phosphoribosyltransferase | PRPP + XAN => PPi + H+ + XMP | cytosol_0 | 2.4.2.22, 2.4.2.8 | ACZ81_RS08170 | -
rxn00916_c0: Xanthosine-5'-phosphate:ammonia ligase (AMP-forming) | ATP + NH3 + XMP => PPi + AMP + 3 H+ + GMP | cytosol_0 | 6.3.4.1, 6.3.5.2 | ACZ81_RS19210 or ACZ81_RS13425 | -
rxn01961_c0: Xanthosine 5'-phosphate phosphohydrolase | H2O + XMP => Phosphate + Xanthosine | cytosol_0 | 3.1.3.5 | ACZ81_RS03135 or ACZ81_RS04010 or ACZ81_RS19360 | -
rxn01649_c0: Xanthosine:orthophosphate ribosyltransferase | Phosphate + Xanthosine <=> XAN + Ribose 1-phosphate | cytosol_0 | 2.4.2.-, 2.4.2.1 | ACZ81_RS05325 | -
rxn01358_c0: inosine phosphate alpha D ribosyltransferase | Phosphate + Inosine <=> HYXN + Ribose 1-phosphate | cytosol_0 | 2.4.2.1, 2.4.2.15 | ACZ81_RS05325 | -
rxn00833_c0: 5'-Inosinate phosphoribohydrolase | H2O + IMP <=> ribose-5-phosphate + HYXN | cytosol_0 | 3.2.2.12 | ACZ81_RS04755 | -
rxn00131_c0: AMP phosphoribohydrolase | H2O + AMP <=> ribose-5-phosphate + Adenine | cytosol_0 | 3.2.2.4 | ACZ81_RS04755 | -
rxn00926_c0: Adenine aminohydrolase | H2O + H+ + Adenine => NH3 + HYXN | cytosol_0 | 3.5.4.2 | ACZ81_RS07830 or ACZ81_RS15165 | -
rxn01985_c0: Deoxyinosine:orthophosphate ribosyltransferase | Phosphate + Deoxyinosine <=> HYXN + deoxyribose-1-phosphate | cytosol_0 | 2.4.2.1, 2.4.2.4 | ACZ81_RS05325 | -
rxn01859_c0: Deoxyadenosine:orthophosphate ribosyltransferase | Phosphate + Deoxyadenosine <=> Adenine + deoxyribose-1-phosphate | cytosol_0 | 2.4.2.1 | ACZ81_RS05325 | -
rxn01138_c0: Adenosine phosphate alpha D ribosyltransferase | Phosphate + Adenosine <=> Adenine + Ribose 1-phosphate | cytosol_0 | 2.4.2.1 | ACZ81_RS05325 | -
rxn00834_c0: IMP:NAD+ oxidoreductase | H2O + NAD + IMP <=> NADH + H+ + XMP | cytosol_0 | 1.1.1.205 | ACZ81_RS16800 or ACZ81_RS13430 or ACZ81_RS06555 | -
rxn00831_c0: Inosine 5'-monophosphate phosphohydrolase | H2O + IMP => Phosphate + Inosine | cytosol_0 | 3.1.3.5, 3.1.3.99 | ACZ81_RS19360 or ACZ81_RS04010 or ACZ81_RS03135 | -
rxn00097_c0: ATP:AMP phosphotransferase | ATP + AMP + H+ <=> 2 ADP | cytosol_0 | 2.7.4.3 | ACZ81_RS12780 | -
rxn14003_c0: ATP ADP phosphatransferase | <=> | several | - | ACZ81_RS13515 or ACZ81_RS19745 or ACZ81_RS10425 or ACZ81_RS13535 or ACZ81_RS19255 or ACZ81_RS13495 or ACZ81_RS02810 or ACZ81_RS08170 or ACZ81_RS03525 or ACZ81_RS10565 | -
rxn00237_c0: ATP GDP phosphotransferase | ATP + GDP <=> ADP + GTP | cytosol_0 | 2.7.4.6 | ACZ81_RS13495 | -
rxn00132_c0: Adenosine 5'-monophosphate phosphohydrolase | H2O + AMP => Phosphate + Adenosine | cytosol_0 | 3.1.3.5 | ACZ81_RS03135 or ACZ81_RS04010 or ACZ81_RS19360 | -
rxn00134_c0: ATP:adenosine 5'-phosphotransferase | ATP + Adenosine => ADP + AMP + H+ | cytosol_0 | 2.7.1.20, 2.7.1.74 | ACZ81_RS14700 | -
rxn01137_c0: Adenosine aminohydrolase | H2O + H+ + Adenosine => NH3 + Inosine | cytosol_0 | 3.5.4.4 | ACZ81_RS07870 or ACZ81_RS07830 or ACZ81_RS14300 or ACZ81_RS15165 | -
rxn00095_c0: P1 P4 bis5 adenosyl tetraphosphate nucleotidebisphosphohydrolase | H2O + AppppA => 2 ADP | cytosol_0 | 3.6.1.41 | ACZ81_RS03480 | -
rxn00775_c0: ADPribose ribophosphohydrolase | H2O + ADPribose => AMP + 2 H+ + ribose-5-phosphate | cytosol_0 | 3.6.1.-, 3.6.1.13, 3.6.1.21 | ACZ81_RS07115 or ACZ81_RS19365 or ACZ81_RS17680 or ACZ81_RS08155 or ACZ81_RS19355 or ACZ81_RS02805 or ACZ81_RS02185 or ACZ81_RS02940 | -
rxn05231_c0: 2 Deoxyadenosine 5 diphosphate oxidized thioredoxin 2 oxidoreductase | ADP + trdrd => H2O + dADP + trdox | cytosol_0 | 1.17.4.1 | ACZ81_RS10700 or ACZ81_RS10705 | -
rxn01127_c0: ATP dAMP phosphotransferase | ATP + H+ + dAMP <=> ADP + dADP | cytosol_0 | 2.7.4.11, 2.7.4.3 | ACZ81_RS12780 | -
rxn00840_c0: dATP pyruvate 2 O phosphotransferase | Pyruvate + dATP <=> Phosphoenolpyruvate + H+ + dADP | cytosol_0 | 2.7.1.40 | ACZ81_RS11765 | -
rxn01354_c0: dGTP pyruvate 2 O phosphotransferase | Pyruvate + dGTP <=> Phosphoenolpyruvate + H+ + dGDP | cytosol_0 | 2.7.1.40 | ACZ81_RS11765 | -
rxn01509_c0: ATP:(d)GMP phosphotransferase | ATP + H+ + dGMP <=> ADP + dGDP | cytosol_0 | 2.7.4.12, 2.7.4.8 | ACZ81_RS00535 or ACZ81_RS13015 | -
rxn01353_c0: ATP dGDP phosphotransferase | ATP + dGDP <=> ADP + dGTP | cytosol_0 | 2.7.4.6 | ACZ81_RS13495 | -
rxn01352_c0: dGTP triphosphohydrolase | H2O + dGTP <=> Deoxyguanosine + Triphosphate | cytosol_0 | 3.1.5.1 | ACZ81_RS11250 | -
rxn01351_c0: 2 Deoxyguanosine 5 triphosphate diphosphohydrolase | H2O + dGTP => PPi + 2 H+ + dGMP | cytosol_0 | 3.6.1.-, 3.6.1.19 | ACZ81_RS02805 or ACZ81_RS19355 or ACZ81_RS08155 or ACZ81_RS02185 or ACZ81_RS18345 or ACZ81_RS19365 or ACZ81_RS17680 or ACZ81_RS04510 | -
rxn01445_c0: 2'-Deoxyguanosine 5'-monophosphate phosphohydrolase | H2O + dGMP => Phosphate + Deoxyguanosine | cytosol_0 | 3.1.3.5 | ACZ81_RS19360 or ACZ81_RS04010 or ACZ81_RS03135 or ACZ81_RS11245 | -
rxn00839_c0: ATP dADP phosphotransferase | ATP + dADP <=> ADP + dATP | cytosol_0 | 2.7.4.6 | ACZ81_RS13495 | -
rxn00304_c0: GTP pyruvate 2 O phosphotransferase | Pyruvate + GTP => GDP + Phosphoenolpyruvate + H+ | cytosol_0 | 2.7.1.40 | ACZ81_RS11765 | -
rxn00307_c0: GTP diphosphate lyase cyclizing 3 5 cyclic GMP forming | GTP => PPi + H+ + cGMP | cytosol_0 | 4.6.1.1, 4.6.1.2 | ACZ81_RS09175 or ACZ81_RS14140 or ACZ81_RS01835 | -
rxn00303_c0: ATP GTP 3 diphosphotransferase | ATP + GTP => AMP + 2 H+ + Guanosine 5'-triphosphate,3'-diphosphate | cytosol_0 | 2.7.6.5 | ACZ81_RS00545 or ACZ81_RS03560 | -
rxn02449_c0: Guanosine 3'-diphosphate 5'-triphosphate 5'-phosphohydrolase | H2O + Guanosine 5'-triphosphate,3'-diphosphate => Phosphate + H+ + Guanosine 3',5'-bis(diphosphate) | cytosol_0 | 3.6.1.11, 3.6.1.40 | ACZ81_RS02275 or ACZ81_RS04010 | -
rxn00242_c0: guanosine 3 5 bisdiphosphate 3 diphosphohydrolase | H2O + Guanosine 3',5'-bis(diphosphate) => PPi + GDP | cytosol_0 | 3.1.7.2 | ACZ81_RS00545 | -
rxn00065_c0: ATP diphosphate lyase cyclizing 3 5 cyclic AMP forming | ATP => PPi + H+ + cAMP | cytosol_0 | 4.6.1.1 | ACZ81_RS01835 or ACZ81_RS09175 or ACZ81_RS14140 | -
rxn00140_c0: Adenosine 3',5'-phosphate 5'-nucleotidohydrolase | H2O + cAMP <=> AMP + H+ | cytosol_0 | 3.1.4.17, 3.1.4.53 | ACZ81_RS16045 or ACZ81_RS02950 | -
rxn00241_c0: GTP phosphohydrolase (vesicle-releasing) | H2O + GTP => Phosphate + GDP + H+ | cytosol_0 | 3.6.1.15, 3.6.1.5, 3.6.5.1 | ACZ81_RS13455 or ACZ81_RS13100 or ACZ81_RS18295 | -
rxn01507_c0: 2'-Deoxyadenosine 5'-monophosphate phosphohydrolase | H2O + dAMP => Phosphate + Deoxyadenosine | cytosol_0 | 3.1.3.5 | ACZ81_RS19360 or ACZ81_RS03135 or ACZ81_RS04010 or ACZ81_RS11245 | -
rxn01858_c0: Deoxyadenosine aminohydrolase | H2O + H+ + Deoxyadenosine => NH3 + Deoxyinosine | cytosol_0 | 3.5.4.4 | ACZ81_RS07830 or ACZ81_RS14300 or ACZ81_RS15165 or ACZ81_RS07870 | -
rxn00301_c0: GTP diphosphohydrolase diphosphate forming | H2O + GTP => PPi + 2 H+ + GMP | cytosol_0 | 3.6.1.19, 3.6.1.8 | ACZ81_RS04510 or ACZ81_RS03565 or ACZ81_RS18345 | -
rxn05233_c0: 2 Deoxyguanosine 5 diphosphate oxidized thioredoxin 2 oxidoreductase | GDP + trdrd => H2O + dGDP + trdox | cytosol_0 | 1.17.4.1 | ACZ81_RS10705 or ACZ81_RS10785 or ACZ81_RS02285 or ACZ81_RS02350 or ACZ81_RS10700 or ACZ81_RS06245 | -
rxn00063_c0: ATP diphosphohydrolase diphosphate forming | H2O + ATP => PPi + AMP + 2 H+ | cytosol_0 | 3.6.1.8 | ACZ81_RS03565 | -
rxn04453_c0: 5-Hydroxyisourate amidohydrolase | H2O + 5-Hydroxyisourate => H+ + 5-Hydroxy-2-oxo-4-ureido-2,5-dihydro-1H-imidazole-5-carboxylate | cytosol_0 | 3.5.2.17 | ACZ81_RS07785 or ACZ81_RS18105 | -
rxn04457_c0: rxn04457 | 5-Hydroxy-2-oxo-4-ureido-2,5-dihydro-1H-imidazole-5-carboxylate => CO2 + (R)-Allantoin | cytosol_0 | - | unknown gene | -
rxn04456_c0: 2 oxo 4 hydroxy 4 carboxy 5 ureidoimidazoline decarboxylase | 5-Hydroxy-2-oxo-4-ureido-2,5-dihydro-1H-imidazole-5-carboxylate => CO2 + Allantoin | cytosol_0 | 4.1.1.- | ACZ81_RS07790 | -
rxn24134_c0: 5-hydroxy-2-oxo-4-ureido-2,5-dihydro-1H-imidazole-5-carboxylate carboxy-lyase [(S)-allantoin-forming] | H+ + 5-Hydroxy-2-oxo-4-ureido-2,5-dihydro-1H-imidazole-5-carboxylate => CO2 + (S)-(+)-allantoin | cytosol_0 | 4.1.1.97 | ACZ81_RS07790 | -
rxn15334_c0: (S)(+)-Allantoin amidohydrolase | H2O + (S)-(+)-allantoin => H+ + Allantoate | cytosol_0 | 3.5.2.5 | ACZ81_RS07815 | -
rxn01746_c0: Allantoate amidinohydrolase | H2O + Allantoate <=> Urea + Ureidoglycolate | cytosol_0 | 3.5.3.4 | ACZ81_RS04155 | -
rxn03842_c0: Ureidoglycine aminohydrolase | H2O + Ureidoglycine <=> NH3 + Ureidoglycolate | cytosol_0 | 3.5.3.-, 3.5.3.26 | ACZ81_RS18155 or ACZ81_RS07880 | -
rxn01747_c0: allantoate amidinohydrolase (decarboxylating) | H2O + 2 H+ + Allantoate => CO2 + NH3 + Ureidoglycine | cytosol_0 | 3.5.3.9 | ACZ81_RS07880 | -
rxn02517_c0: ATP dIDP phosphotransferase | ATP + dIDP <=> ADP + dITP | cytosol_0 | 2.7.4.6 | ACZ81_RS13495 | -
rxn02518_c0: 2'-Deoxyinosine-5'-triphosphate pyrophosphohydrolase | H2O + dITP => PPi + 2 H+ + dIMP | cytosol_0 | 3.6.1.-, 3.6.1.19 | ACZ81_RS19355 or ACZ81_RS08155 or ACZ81_RS02805 or ACZ81_RS02185 or ACZ81_RS18345 or ACZ81_RS19365 or ACZ81_RS17680 or ACZ81_RS04510 | -
rxn03323_c0: rxn03323 | H2O + 2 H+ + 5-Ureido-4-imidazole carboxylate => CO2 + NH3 + 5-Amino-4-imidazole carboxylate | cytosol_0 | 3.5.3.- | ACZ81_RS18155 | -
rxn00359_c0: 3 phosphoadenylyl sulfate sulfohydrolase | H2O + 3-phosphoadenylylsulfate <=> Adenosine 3-5-bisphosphate + Sulfate + 2 H+ | cytosol_0 | 3.6.1.9, 3.6.2.2 | ACZ81_RS01140 or ACZ81_RS03565 | -
rxn00379_c0: ATP:sulfate adenylyltransferase | ATP + Sulfate => PPi + APS | cytosol_0 | 2.7.7.4 | ACZ81_RS06080 or ACZ81_RS06095 | -
rxn00361_c0: ATP:adenylylsulfate 3'-phosphotransferase | ATP + APS => ADP + 3-phosphoadenylylsulfate + H+ | cytosol_0 | 2.7.1.25 | ACZ81_RS06090 | -
rxn00514_c0: Inosine 5'-triphosphate pyrophosphohydrolase | H2O + ITP => PPi + 2 H+ + IMP | cytosol_0 | 3.6.1.-, 3.6.1.19, 3.6.1.8 | ACZ81_RS04510 or ACZ81_RS19365 or ACZ81_RS17680 or ACZ81_RS18345 or ACZ81_RS03565 or ACZ81_RS02185 or ACZ81_RS02805 or ACZ81_RS19355 or ACZ81_RS08155 | -
rxn00515_c0: ATP IDP phosphotransferase | ATP + IDP <=> ADP + ITP | cytosol_0 | 2.7.4.6 | ACZ81_RS13495 | -
rxn00513_c0: ITP phosphohydrolase | H2O + ITP => Phosphate + H+ + IDP | cytosol_0 | 3.6.1.-, 3.6.1.15, 3.6.1.5 | ACZ81_RS02805 or ACZ81_RS19355 or ACZ81_RS08155 or ACZ81_RS02185 or ACZ81_RS19365 or ACZ81_RS17680 | -